# De Novo Triacylglycerol Biosynthesis TG(10:0/8:0/i-21:0) (SMP0111848, PW112891)

Organism: Bos taurus
Category: Metabolic
Propagated by homology from PW032818

## Summary
A triglyceride (TG, triacylglycerol, TAG, or triacylglyceride) is an ester derived from glycerol and three fatty acids. Triglycerides are the main constituents of body fat in humans and other animals, as well as vegetable fat. They are also present in the blood to enable the bidirectional transference of adipose fat and blood glucose from the liver, and are a major component of human skin oils (Wikipedia). De novo biosynthesis of triglycerides is also known as the phosphatidic acid pathway, and it is mainly associated with the liver and adipose tissue. All membrane-localized enzymes are coloured dark green in the image. First, dihydroxyacetone phosphate (or glycerone phosphate) from glycolysis is used by the cytosolic enzyme glycerol-3-phosphate dehydrogenase [NAD(+)] to synthesize sn-glycerol 3-phosphate. Second, the mitochondrial outer membrane enzyme glycerol-3-phosphate acyltransferase esterifies an acyl-group to the sn-1 position of sn-glycerol 3-phosphate to form 1-acyl-sn-glycerol 3-phosphate (lysophosphatidic acid or LPA). The next three steps are localized to the endoplasmic reticulum membrane. The enzyme 1-acyl-sn-glycerol-3-phosphate acyltransferase converts LPA into phosphatidic acid (1,2-diacyl-sn-glycerol 3-phosphate) by esterifying an acyl-group to the sn-2 position of the glycerol backbone. Next, magnesium-dependent phosphatidate phosphatase catalyzes the conversion of phosphatidic acid into diacylglycerol. Last, the enzyme diacylglycerol O-acyltransferase synthesizes triacylglycerol from diacylglycerol and a fatty acyl-CoA.

## Proteins
Glycerol-3-phosphate dehydrogenase [NAD(+)], cytoplasmic (GPD1, Q5EA88); Dihydroxyacetone phosphate acyltransferase (GNPAT, A4IF87); Lipin 1 (LPIN1, E1BPE8); Diacylglycerol O-acyltransferase 1 (DGAT1, Q8MK44); 1-acyl-sn-glycerol-3-phosphate acyltransferase alpha (AGPAT1, Q95JH2)

## Metabolites
Coenzyme A; DG(10:0/8:0/0:0); Decanoyl-CoA; Dihydroxyacetone phosphate; Glycerol 3-phosphate; Hydrogen Ion; Isoheneicosanoyl-CoA; LPA(10:0/0:0); NAD; NADH; Octanoyl-CoA; PA(10:0/8:0); Phosphate; TG(10:0/8:0/i-21:0); Water

## Reactions and transport
1. NADH + Dihydroxyacetone phosphate + Hydrogen Ion => NAD + Glycerol 3-phosphate; enzyme: Glycerol-3-phosphate dehydrogenase [NAD(+)], cytoplasmic (GPD1)
2. Decanoyl-CoA + Glycerol 3-phosphate => Coenzyme A + LPA(10:0/0:0); enzyme: Dihydroxyacetone phosphate acyltransferase (GNPAT)
3. Transport: LPA(10:0/0:0) [Mitochondrial Outer Membrane] => LPA(10:0/0:0) [Endoplasmic Reticulum Membrane]
4. LPA(10:0/0:0) + Octanoyl-CoA => Coenzyme A + PA(10:0/8:0); enzyme: 1-acyl-sn-glycerol-3-phosphate acyltransferase alpha (AGPAT1)
5. Water + PA(10:0/8:0) => DG(10:0/8:0/0:0) + Phosphate; enzyme: Lipin 1 (LPIN1)
6. Isoheneicosanoyl-CoA + DG(10:0/8:0/0:0) => Coenzyme A + TG(10:0/8:0/i-21:0); enzyme: Diacylglycerol O-acyltransferase 1 (DGAT1)

## Linked pathways
Glycolysis via Dihydroxyacetone phosphate

## References
PMID 8944226